Lactobacillus delbrueckii subsp. delbrueckii strain NBRC 3202 (Tjmoutinho/Lactobacillus): Lysine biosynthesis
Organism: Lactobacillus delbrueckii subsp. delbrueckii
7 reactions and 4 genes.
The model file names no subsystems; reactions are grouped by the subsystem or pathway that their identifiers have in BiGG, VMH, KEGG or MetaCyc, so a group may be only a fragment of its pathway.

reaction | equation | compartment | EC | gene rule | PMID
N6-Acetyl-LL-2,6-diaminoheptanedioate amidohydrolase | H2O + N-acetyl-LL-2,6-diaminopimelate <-> Acetate + LL-2,6-Diaminopimelate | cytosol | 3.5.1.47 | 83684_._12_._peg_._192 | -
LL-2,6-Diaminoheptanedioate 2-epimerase | LL-2,6-Diaminopimelate <-> meso-2,6-Diaminopimelate | cytosol | 5.1.1.7 | 83684_._12_._peg_._195 | -
meso-2,6-diaminoheptanedioate carboxy-lyase (L-lysine-forming) | H+ + meso-2,6-Diaminopimelate -> CO2 + L-Lysine | cytosol | 4.1.1.20 | 83684_._12_._peg_._868 | -
UDP-N-acetylmuramoyl-L-alanyl-D-glutamate:(L)-meso-2,6-diaminoheptanedioate gamma-ligase (ADP-forming) | ATP + meso-2,6-Diaminopimelate + UDP-N-acetylmuramoyl-L-alanyl-D-glutamate -> ADP + Phosphate + H+ + UDP-N-acetylmuramoyl-L-alanyl-D-gamma-glutamyl-meso-2-6-diaminopimelate | cytosol | 6.3.2.13 | - | -
UDP-N-acetylmuramoyl-L-alanyl-D-glutamyl-meso-2,6-diaminoheptanedioate:D-alanyl-D-alanine ligase(ADP-forming) | ATP + Ala-Ala + UDP-N-acetylmuramoyl-L-alanyl-D-gamma-glutamyl-meso-2-6-diaminopimelate -> ADP + Phosphate + H+ + UDP-N-acetylmuramoyl-L-alanyl-D-glutamyl-6-carboxy-L-lysyl-D-alanyl- D-alanine | cytosol | 6.3.2.10, 6.3.2.15 | - | -
rxn03012 | L-2-Amino-6-oxopimelate -> H2O + H+ + tetrahydrodipicolinate | cytosol | 3.5.99.- | - | -
Acetyl-CoA:L-2,3,4,5-tetrahydrodipicolinate N2-acetyltransferase | H2O + Acetyl-CoA + tetrahydrodipicolinate <-> CoA + L-2-Acetamido-6-oxopimelate | cytosol | 2.3.1.89 | 83684_._12_._peg_._193 | -

Genes: 83684_._12_._peg_._193, 83684_._12_._peg_._195, 83684_._12_._peg_._192, 83684_._12_._peg_._868